# 2-Oxocarboxylic acid metabolism - Halomonas campaniensis
KEGG pathway hcs01210
Organism: Halomonas campaniensis (Prokaryotes > Bacteria > other Gammaproteobacteria > Halomonas)
Genes are placed on KEGG's reference pathway by orthology. The organism may not use every step.
Class: Pathway map

[Valine/isoleucine biosynthesis, pyruvate => valine / 2-oxobutanoate => isoleucine (module M00019, complete in this genome)]
Step 1: Pyruvate => (S)-2-Acetolactate. (S)-2-Acetolactate + CO2 <=> 2 Pyruvate (R00226, EC 2.2.1.6). Catalysed by acetolactate synthase I/II/III large subunit: FF32_03035, FF32_03355; acetolactate synthase I/III small subunit: ilvH (FF32_03030).
Step 2: (S)-2-Acetolactate <=> 3-Hydroxy-3-methyl-2-oxobutanoic acid (R05071, EC 1.1.1.86). Catalysed by ketol-acid reductoisomerase: FF32_03020.
Step 3: 3-Hydroxy-3-methyl-2-oxobutanoic acid => (R)-2,3-Dihydroxy-3-methylbutanoate. (R)-2,3-Dihydroxy-3-methylbutanoate + NADP+ <=> 3-Hydroxy-3-methyl-2-oxobutanoic acid + NADPH + H+ (R04440, EC 1.1.1.86). Catalysed by ketol-acid reductoisomerase: FF32_03020.
- Alternative to steps 2-3: (S)-2-Acetolactate => (R)-2,3-Dihydroxy-3-methylbutanoate. (R)-2,3-Dihydroxy-3-methylbutanoate + NADP+ <=> (S)-2-Acetolactate + NADPH + H+ (R04439, EC 1.1.1.86). Catalysed by ketol-acid reductoisomerase: FF32_03020.
Step 4: (R)-2,3-Dihydroxy-3-methylbutanoate => 3-Methyl-2-oxobutanoic acid. (R)-2,3-Dihydroxy-3-methylbutanoate <=> 3-Methyl-2-oxobutanoic acid + H2O (R04441, EC 4.2.1.9). Catalysed by dihydroxy-acid dehydratase: FF32_00465, FF32_18695.
Step 5: 3-Methyl-2-oxobutanoic acid <=> L-Valine. L-Valine + 2-Oxoglutarate <=> 3-Methyl-2-oxobutanoic acid + L-Glutamate (R01214, EC 2.6.1.42). Catalysed by branched-chain amino acid aminotransferase: FF32_09040, FF32_09460.
Step 6: New starting compound: 2-Oxobutanoate => (S)-2-Aceto-2-hydroxybutanoate. Pyruvate + 2-Oxobutanoate <=> (S)-2-Aceto-2-hydroxybutanoate + CO2 (R08648, EC 2.2.1.6). Catalysed by acetolactate synthase I/II/III large subunit: FF32_03035, FF32_03355; acetolactate synthase I/III small subunit: ilvH.
Step 7: (S)-2-Aceto-2-hydroxybutanoate <=> (R)-3-Hydroxy-3-methyl-2-oxopentanoate (R05069, EC 1.1.1.86). Catalysed by ketol-acid reductoisomerase: FF32_03020.
Step 8: (R)-3-Hydroxy-3-methyl-2-oxopentanoate => (R)-2,3-Dihydroxy-3-methylpentanoate. (R)-2,3-Dihydroxy-3-methylpentanoate + NADP+ <=> (R)-3-Hydroxy-3-methyl-2-oxopentanoate + NADPH + H+ (R05068, EC 1.1.1.86). Catalysed by ketol-acid reductoisomerase: FF32_03020.
Step 9: (R)-2,3-Dihydroxy-3-methylpentanoate => (S)-3-Methyl-2-oxopentanoic acid. (R)-2,3-Dihydroxy-3-methylpentanoate <=> (S)-3-Methyl-2-oxopentanoic acid + H2O (R05070, EC 4.2.1.9). Catalysed by dihydroxy-acid dehydratase: FF32_00465, FF32_18695.
Step 10: (S)-3-Methyl-2-oxopentanoic acid <=> L-Isoleucine. L-Isoleucine + 2-Oxoglutarate <=> (S)-3-Methyl-2-oxopentanoic acid + L-Glutamate (R02199, EC 2.6.1.42). Catalysed by branched-chain amino acid aminotransferase: FF32_09040, FF32_09460.

[Citrate cycle, first carbon oxidation, oxaloacetate => 2-oxoglutarate (module M00010, complete in this genome)]
Step 1: Oxaloacetate + Acetyl-CoA => Citrate. Citrate + CoA <=> Acetyl-CoA + H2O + Oxaloacetate (R00351, EC 2.3.3.1, 2.3.3.5). Catalysed by citrate synthase: gltA (FF32_11160); 2-methylcitrate synthase: FF32_12100.
Step 2: Citrate => Isocitrate. Citrate <=> cis-Aconitate + H2O (R01325, EC 4.2.1.3). Catalysed by aconitate hydratase 2 / 2-methylisocitrate dehydratase: FF32_14260; aconitate hydratase A / 2-methylisocitrate dehydratase: FF32_03090. Then: Isocitrate <=> cis-Aconitate + H2O (R01900, EC 4.2.1.3). Catalysed by aconitate hydratase 2 / 2-methylisocitrate dehydratase: FF32_14260; aconitate hydratase A / 2-methylisocitrate dehydratase: FF32_03090. Alternatively: Citrate <=> Isocitrate (R01324, EC 4.2.1.3). Catalysed by aconitate hydratase 2 / 2-methylisocitrate dehydratase: FF32_14260; aconitate hydratase A / 2-methylisocitrate dehydratase: FF32_03090.
Step 3: Isocitrate => 2-Oxoglutarate. Isocitrate + NADP+ <=> Oxalosuccinate + NADPH + H+ (R01899, EC 1.1.1.42). Catalysed by isocitrate dehydrogenase: FF32_11420. Then: Oxalosuccinate <=> 2-Oxoglutarate + CO2 (R00268, EC 1.1.1.42). Catalysed by isocitrate dehydrogenase: FF32_11420. Alternatively: Isocitrate + NADP+ <=> 2-Oxoglutarate + CO2 + NADPH + H+ (R00267, EC 1.1.1.42). Catalysed by isocitrate dehydrogenase: FF32_11420. Alternatively: Isocitrate + NAD+ <=> 2-Oxoglutarate + CO2 + NADH + H+ (R00709, EC 1.1.1.41). Catalysed by isocitrate dehydrogenase (NAD+): FF32_01710.

[Ornithine biosynthesis, glutamate => ornithine (module M00028, complete in this genome)]
Step 1: L-Glutamate => N-Acetyl-L-glutamate. Acetyl-CoA + L-Glutamate <=> CoA + N-Acetyl-L-glutamate (R00259, EC 2.3.1.1). Catalysed by glutamate N-acetyltransferase / amino-acid N-acetyltransferase: argJ (FF32_17375); amino-acid N-acetyltransferase: FF32_09910.
Step 2: N-Acetyl-L-glutamate => N-Acetyl-L-glutamate 5-phosphate. ATP + N-Acetyl-L-glutamate <=> ADP + N-Acetyl-L-glutamate 5-phosphate (R02649, EC 2.7.2.8). Catalysed by acetylglutamate kinase: FF32_08705.
Step 3: N-Acetyl-L-glutamate 5-phosphate => N-Acetyl-L-glutamate 5-semialdehyde. N-Acetyl-L-glutamate 5-semialdehyde + Orthophosphate + NADP+ <=> N-Acetyl-L-glutamate 5-phosphate + NADPH + H+ (R03443, EC 1.2.1.38). Catalysed by N-acetyl-gamma-glutamyl-phosphate reductase: FF32_06165.
Step 4: N-Acetyl-L-glutamate 5-semialdehyde => N-Acetylornithine. N-Acetylornithine + 2-Oxoglutarate <=> N-Acetyl-L-glutamate 5-semialdehyde + L-Glutamate (R02283, EC 2.6.1.11). Catalysed by acetylornithine/N-succinyldiaminopimelate aminotransferase: FF32_00965.
Step 5: N-Acetylornithine => L-Ornithine. N-Acetylornithine + H2O <=> Acetate + L-Ornithine (R00669, EC 3.5.1.16). Catalysed by acetylornithine deacetylase: FF32_07555, FF32_07600. Alternatively: N-Acetylornithine + L-Glutamate <=> L-Ornithine + N-Acetyl-L-glutamate (R02282, EC 2.3.1.35). Catalysed by glutamate N-acetyltransferase / amino-acid N-acetyltransferase: argJ.

[Leucine biosynthesis, 2-oxoisovalerate => 2-oxoisocaproate (module M00432, complete in this genome)]
Step 1: 3-Methyl-2-oxobutanoic acid + Acetyl-CoA => alpha-Isopropylmalate. alpha-Isopropylmalate + CoA <=> Acetyl-CoA + 3-Methyl-2-oxobutanoic acid + H2O (R01213, EC 2.3.3.13). Catalysed by 2-isopropylmalate synthase: FF32_01675, FF32_17865.
Step 2: alpha-Isopropylmalate => (2R,3S)-3-Isopropylmalate. alpha-Isopropylmalate <=> 2-Isopropylmaleate + H2O (R03968, EC 4.2.1.33). Catalysed by 3-isopropylmalate/(R)-2-methylmalate dehydratase large subunit: FF32_13950; 3-isopropylmalate/(R)-2-methylmalate dehydratase small subunit: FF32_13955. Then: (2R,3S)-3-Isopropylmalate <=> 2-Isopropylmaleate + H2O (R04001, EC 4.2.1.33). Catalysed by 3-isopropylmalate/(R)-2-methylmalate dehydratase large subunit: FF32_13950; 3-isopropylmalate/(R)-2-methylmalate dehydratase small subunit: FF32_13955.
Step 3: (2R,3S)-3-Isopropylmalate => 4-Methyl-2-oxopentanoate. (2R,3S)-3-Isopropylmalate + NAD+ <=> (2S)-2-Isopropyl-3-oxosuccinate + NADH + H+ (R04426, EC 1.1.1.85). Catalysed by 3-isopropylmalate dehydrogenase: FF32_13960. Then: 4-Methyl-2-oxopentanoate + CO2 <=> (2S)-2-Isopropyl-3-oxosuccinate (R01652). Non-enzymatic.

[Ectoine biosynthesis, aspartate => ectoine (module M00033, complete in this genome)]
Step 1: L-Aspartate => 4-Phospho-L-aspartate. ATP + L-Aspartate <=> ADP + 4-Phospho-L-aspartate (R00480, EC 2.7.2.4). Catalysed by aspartate kinase: FF32_09740.
Step 2: 4-Phospho-L-aspartate => L-Aspartate 4-semialdehyde. L-Aspartate 4-semialdehyde + Orthophosphate + NADP+ <=> 4-Phospho-L-aspartate + NADPH + H+ (R02291, EC 1.2.1.11). Catalysed by aspartate-semialdehyde dehydrogenase: FF32_13965.
Step 3: L-Aspartate 4-semialdehyde => L-2,4-Diaminobutanoate. L-Glutamate + L-Aspartate 4-semialdehyde <=> 2-Oxoglutarate + L-2,4-Diaminobutanoate (R06977, EC 2.6.1.76). Catalysed by diaminobutyrate-2-oxoglutarate transaminase: FF32_15215.
Step 4: L-2,4-Diaminobutanoate => N(gamma)-Acetyldiaminobutyrate. L-2,4-Diaminobutanoate + Acetyl-CoA <=> N(gamma)-Acetyldiaminobutyrate + CoA (R06978, EC 2.3.1.178). Catalysed by L-2,4-diaminobutyric acid acetyltransferase: FF32_15220.
Step 5: N(gamma)-Acetyldiaminobutyrate => Ectoine. N(gamma)-Acetyldiaminobutyrate <=> H2O + Ectoine (R06979, EC 4.2.1.108). Catalysed by L-ectoine synthase: FF32_15210.

[Isoleucine biosynthesis, pyruvate => 2-oxobutanoate (module M00535, partly present)]
Step 1: Pyruvate => (R)-2-Methylmalate. Reaction R07399. No gene is listed for this step.
Step 2: (R)-2-Methylmalate => 2-Methylmaleate. (R)-2-Methylmalate <=> 2-Methylmaleate + H2O (R03896, EC 4.2.1.35). Catalysed by 3-isopropylmalate/(R)-2-methylmalate dehydratase large subunit: FF32_13950; 3-isopropylmalate/(R)-2-methylmalate dehydratase small subunit: FF32_13955.
Step 3: 2-Methylmaleate => D-erythro-3-Methylmalate. 2-Methylmaleate + H2O <=> D-erythro-3-Methylmalate (R03898, EC 4.2.1.35). Catalysed by 3-isopropylmalate/(R)-2-methylmalate dehydratase large subunit: FF32_13950; 3-isopropylmalate/(R)-2-methylmalate dehydratase small subunit: FF32_13955.
Step 4: D-erythro-3-Methylmalate => 2-Oxobutanoate. 2-Oxobutanoate + CO2 + NADH + H+ <=> D-erythro-3-Methylmalate + NAD+ (R00994, EC 1.1.1.85). Catalysed by 3-isopropylmalate dehydrogenase: FF32_13960.

[Further reactions]
- 2-Oxoglutarate <=> L-Glutamate. L-Alanine + 2-Oxoglutarate <=> Pyruvate + L-Glutamate (R00258, EC 2.6.1.2). Catalysed by alanine-synthesizing transaminase: FF32_11525.
- Links 2-Oxoglutarate + L-Phenylalanine and L-Glutamate + Phenylpyruvate. L-Phenylalanine + 2-Oxoglutarate <=> Phenylpyruvate + L-Glutamate (R00694, EC 2.6.1.1). Catalysed by aspartate aminotransferase: FF32_14045.
- Links 2-Oxoglutarate + L-Tyrosine and L-Glutamate + 3-(4-Hydroxyphenyl)pyruvate. L-Tyrosine + 2-Oxoglutarate <=> 3-(4-Hydroxyphenyl)pyruvate + L-Glutamate (R00734, EC 2.6.1.1). Catalysed by aspartate aminotransferase: FF32_14045.
- 2-Oxoglutarate => Succinyl-CoA. 2-Oxoglutarate + CoA + NAD+ <=> Succinyl-CoA + CO2 + NADH + H+ (R08549, EC 1.2.1.105). Catalysed by 2-oxoglutarate dehydrogenase E1 component: FF32_11185; dihydrolipoyl dehydrogenase: FF32_04905, FF32_11195; 2-oxoglutarate dehydrogenase E2 component (dihydrolipoamide succinyltransferase): FF32_11190.
- 2-Oxoadipate => Glutaryl-CoA. 2-Oxoadipate + CoA + NAD+ <=> Glutaryl-CoA + CO2 + NADH + H+ (R01933, EC 1.2.1.-). Catalysed by dihydrolipoyl dehydrogenase: FF32_04905, FF32_11195; 2-oxoglutarate dehydrogenase E2 component (dihydrolipoamide succinyltransferase): FF32_11190.
- Pyruvate => Acetyl-CoA. Pyruvate + CoA + NAD+ <=> Acetyl-CoA + CO2 + NADH + H+ (R00209, EC 1.2.1.104). Catalysed by pyruvate dehydrogenase E1 component: aceE (FF32_12770); dihydrolipoyl dehydrogenase: FF32_04905, FF32_11195; pyruvate dehydrogenase E2 component (dihydrolipoyllysine-residue acetyltransferase): FF32_02285, FF32_12765.
- 3-Methyl-2-oxobutanoic acid => 2-Methylpropanoyl-CoA. 3-Methyl-2-oxobutanoic acid + CoA + NAD+ <=> 2-Methylpropanoyl-CoA + CO2 + NADH + H+ (R01210, EC 1.2.1.25). Catalysed by 2-oxoisovalerate dehydrogenase E1 component subunit alpha: FF32_14605; 2-oxoisovalerate dehydrogenase E1 component subunit beta: FF32_14610; dihydrolipoyl dehydrogenase: FF32_04905, FF32_11195; 2-oxoisovalerate dehydrogenase E2 component (dihydrolipoyl transacylase): FF32_14615.
- 2-Oxobutanoate <=> (S)-2-Aminobutanoate. (S)-2-Aminobutanoate + 2-Oxoglutarate <=> 2-Oxobutanoate + L-Glutamate (R10991, EC 2.6.1.42). Catalysed by branched-chain amino acid aminotransferase: FF32_09040, FF32_09460.
- (S)-3-Methyl-2-oxopentanoic acid => (S)-2-Methylbutanoyl-CoA. (S)-3-Methyl-2-oxopentanoic acid + CoA + NAD+ <=> (S)-2-Methylbutanoyl-CoA + CO2 + NADH + H+ (R03171, EC 1.2.1.25). Catalysed by 2-oxoisovalerate dehydrogenase E1 component subunit alpha: FF32_14605; 2-oxoisovalerate dehydrogenase E1 component subunit beta: FF32_14610; dihydrolipoyl dehydrogenase: FF32_04905, FF32_11195; 2-oxoisovalerate dehydrogenase E2 component (dihydrolipoyl transacylase): FF32_14615.
- Oxaloacetate <=> L-Aspartate. L-Aspartate + 2-Oxoglutarate <=> Oxaloacetate + L-Glutamate (R00355, EC 2.6.1.1). Catalysed by aspartate aminotransferase: FF32_14045.
- alpha-Isopropylmalate => (2R,3S)-3-Isopropylmalate. (2R,3S)-3-Isopropylmalate <=> alpha-Isopropylmalate (R10170, EC 4.2.1.33). Catalysed by 3-isopropylmalate/(R)-2-methylmalate dehydratase large subunit: FF32_13950; 3-isopropylmalate/(R)-2-methylmalate dehydratase small subunit: FF32_13955.
- (2R,3S)-3-Isopropylmalate => 4-Methyl-2-oxopentanoate. (2R,3S)-3-Isopropylmalate + NAD+ <=> 4-Methyl-2-oxopentanoate + CO2 + NADH + H+ (R10052, EC 1.1.1.85). Catalysed by 3-isopropylmalate dehydrogenase: FF32_13960.
- 4-Methyl-2-oxopentanoate <=> L-Leucine. L-Leucine + 2-Oxoglutarate <=> 4-Methyl-2-oxopentanoate + L-Glutamate (R01090, EC 2.6.1.42). Catalysed by branched-chain amino acid aminotransferase: FF32_09040, FF32_09460.
- 4-Methyl-2-oxopentanoate => 3-Methylbutanoyl-CoA. 4-Methyl-2-oxopentanoate + CoA + NAD+ <=> 3-Methylbutanoyl-CoA + CO2 + NADH + H+ (R01651, EC 1.2.1.25). Catalysed by 2-oxoisovalerate dehydrogenase E1 component subunit alpha: FF32_14605; 2-oxoisovalerate dehydrogenase E1 component subunit beta: FF32_14610; dihydrolipoyl dehydrogenase: FF32_04905, FF32_11195; 2-oxoisovalerate dehydrogenase E2 component (dihydrolipoyl transacylase): FF32_14615.
- 2-(2'-Methylthio)ethylmalic acid <=> 3-(2'-Methylthio)ethylmalic acid (R08620, EC 4.2.1.170). Catalysed by 3-isopropylmalate/(R)-2-methylmalate dehydratase large subunit: FF32_13950.
- Links 2-Oxo-5-methylthiopentanoic acid and Homomethionine. 2-Oxo-5-methylthiopentanoic acid + L-Amino acid <=> Homomethionine + 2-Oxo acid (R08622, EC 2.6.1.-). Catalysed by branched-chain amino acid aminotransferase: FF32_09040, FF32_09460.
- 2-(3'-Methylthio)propylmalic acid <=> 3-(3'-Methylthio)propylmalic acid (R08624, EC 4.2.1.170). Catalysed by 3-isopropylmalate/(R)-2-methylmalate dehydratase large subunit: FF32_13950.
- Links 2-Oxo-6-methylthiohexanoic acid and Dihomomethionine. 2-Oxo-6-methylthiohexanoic acid + L-Amino acid <=> Dihomomethionine + 2-Oxo acid (R08626, EC 2.6.1.-). Catalysed by branched-chain amino acid aminotransferase: FF32_09040, FF32_09460.
- 2-(4'-Methylthio)butylmalic acid <=> 3-(4'-Methylthio)butylmalic acid (R08628, EC 4.2.1.170). Catalysed by 3-isopropylmalate/(R)-2-methylmalate dehydratase large subunit: FF32_13950.
- 2-(5'-Methylthio)pentylmalic acid <=> 3-(5'-Methylthio)pentylmalic acid (R08634, EC 4.2.1.170). Catalysed by 3-isopropylmalate/(R)-2-methylmalate dehydratase large subunit: FF32_13950.
- 2-(6'-Methylthio)hexylmalic acid <=> 3-(6'-Methylthio)hexylmalic acid (R08641, EC 4.2.1.170). Catalysed by 3-isopropylmalate/(R)-2-methylmalate dehydratase large subunit: FF32_13950.
- 2-(7'-Methylthio)heptylmalic acid <=> 3-(7'-Methylthio)heptylmalic acid (R08645, EC 4.2.1.170). Catalysed by 3-isopropylmalate/(R)-2-methylmalate dehydratase large subunit: FF32_13950.

[Modules complete in this genome]
- Valine/isoleucine biosynthesis, pyruvate => valine / 2-oxobutanoate => isoleucine (M00019)
- Ornithine biosynthesis, glutamate => ornithine (M00028)
- Ectoine biosynthesis, aspartate => ectoine (M00033)
- Citrate cycle, first carbon oxidation, oxaloacetate => 2-oxoglutarate (M00010)
- Citrate cycle, second carbon oxidation, 2-oxoglutarate => oxaloacetate (M00011)
- Leucine biosynthesis, 2-oxoisovalerate => 2-oxoisocaproate (M00432)
- Pyruvate oxidation, pyruvate => acetyl-CoA (M00307)
